One subsystem of Gut microbiome atlas model msp_0259, a genome-scale metabolic model of Coprococcus comes (metagenomic species pangenome msp_0259): 33 reactions.
The model file names no subsystems; reactions are grouped by the subsystem or pathway that their identifiers have in BiGG, VMH, KEGG or MetaCyc, so a group may be only a fragment of its pathway.

reaction | equation | compartment | EC | gene rule | PMID
L-Glutamate 5-semialdehyde:NAD+ oxidoreductase | H2O + NAD + L-Glutamate5-semialdehyde -> NADH + L-Glutamate + 2 H+ | cytosol | 1.5.1.12 | - | -
ATP:L-glutamate 5-phosphotransferase | ATP + L-Glutamate + H+ <-> ADP + L-Glutamyl 5-phosphate | cytosol | 2.7.2.11 | - | -
L-Glutamate-5-semialdehyde:NADP+ 5-oxidoreductase (phosphorylationg) | NADP + Phosphate + L-Glutamate5-semialdehyde <-> NADPH + L-Glutamyl 5-phosphate | cytosol | 1.2.1.41 | - | -
Acetyl-CoA:L-glutamate N-acetyltransferase | Acetyl-CoA + L-Glutamate -> CoA + H+ + N-Acetyl-L-glutamate | cytosol | 2.3.1.1 | - | -
N2-Acetyl-L-ornithine:L-glutamate N-acetyltransferase | L-Glutamate + N-Acetylornithine <-> Ornithine + N-Acetyl-L-glutamate | cytosol | 2.3.1.35 | - | -
L-Ornithine carboxy-lyase | Ornithine + H+ -> CO2 + Putrescine | cytosol | 4.1.1.17 | - | -
putrescine:2-oxoglutarate aminotransferase | 2-Oxoglutarate + Putrescine <-> L-Glutamate + 4-Aminobutanal | cytosol | 2.6.1.29, 2.6.1.82 | - | -
N2-Acetyl-L-ornithine:2-oxoglutarate aminotransferase | 2-Oxoglutarate + N-Acetylornithine <-> L-Glutamate + 2-Acetamido-5-oxopentanoate | cytosol | 2.6.1.11 | - | -
N-Acetyl-L-glutamate-5-semialdehyde:NADP+ 5-oxidoreductase | NADP + Phosphate + 2-Acetamido-5-oxopentanoate <-> NADPH + n-acetylglutamyl-phosphate | cytosol | 1.2.1.38 | - | -
ATP:N-acetyl-L-glutamate 5-phosphotransferase | ATP + H+ + N-Acetyl-L-glutamate <-> ADP + n-acetylglutamyl-phosphate | cytosol | 2.7.2.8 | - | -
4-Aminobutyraldehyde:NAD+ oxidoreductase | H2O + NADP + 4-Aminobutanal -> NADPH + 2 H+ + GABA | cytosol | 1.2.1.3 | - | -
L-Histidine:4-aminobutanoate ligase (AMP-forming) | ATP + L-Histidine + GABA -> PPi + AMP + Homocarnosine | cytosol | 6.3.2.11 | - | -
4-aminobutanal:NAD+ 1-oxidoreductase | H2O + NAD + 4-Aminobutanal -> NADH + 2 H+ + GABA | cytosol | 1.2.1.19, 1.2.1.3 | - | -
L-Ornithine ammonia-lyase(cyclizing) | Ornithine -> NH3 + H+ + L-Proline | cytosol | 4.3.1.12 | - | -
L-Proline:NAD+ 5-oxidoreductase | NAD + L-Proline <-> NADH + H+ + 1-Pyrroline-5-carboxylate | cytosol | 1.5.1.2 | - | -
L-Proline:NADP+ 5-oxidoreductase | NADP + L-Proline <-> NADPH + H+ + 1-Pyrroline-5-carboxylate | cytosol | 1.5.1.2 | - | -
L-Proline racemase | L-Proline <-> D-Proline | cytosol | 5.1.1.4 | - | -
5-Aminopentanoate:lipoate oxidoreductase (cyclizing) | H+ + D-Proline + Dihydrolipoate -> 5-Aminopentanoate + Lipoate | cytosol | 1.4.1.12, 1.21.4.1 | - | -
Carbamoyl-phosphate:L-ornithine carbamoyltransferase | Ornithine + Carbamoylphosphate -> Phosphate + 2 H+ + Citrulline | cytosol | 2.1.3.3 | - | -
L-Arginine amidinohydrolase | H2O + L-Arginine -> Ornithine + Urea | cytosol | 3.5.3.1 | - | -
Urea:carbon-dioxide ligase (ADP-forming) | ATP + Urea + H2CO3 -> ADP + Phosphate + H+ + Allophanate | cytosol | 6.3.4.6 | - | -
L-Arginine carboxy-lyase | L-Arginine + H+ -> CO2 + Agmatine | cytosol | 4.1.1.19 | - | -
N-Carbamoylputrescine amidohydrolase | H2O + 2 H+ + N-Carbamoylputrescine -> CO2 + NH3 + Putrescine | cytosol | 3.5.1.53 | - | -
Creatinine amidohydrolase | H2O + Creatinine -> Creatine | cytosol | 3.5.2.10 | - | -
trans-4-Hydroxy-L-proline:NAD+ 5-oxidoreductase | NAD + trans-4-Hydroxy-L-proline <-> NADH + H+ + 3-Hydroxy-L-1-pyrroline-5-carboxylate | cytosol | 1.5.1.2, 1.5.1.12 | - | -
trans-4-Hydroxy-L-proline:NADP+ 5-oxidoreductase | NADP + trans-4-Hydroxy-L-proline <-> NADPH + H+ + 3-Hydroxy-L-1-pyrroline-5-carboxylate | cytosol | 1.5.1.2, 1.5.1.12 | - | -
trans-L-3-Hydroxyproline hydro-lyase | trans-L-3-Hydroxyproline -> H2O + 1-Pyrroline-2-carboxylate | cytosol | 4.2.1.77 | - | -
N4-Acetylaminobutanal:NAD+ oxidoreductase | H2O + NAD + N4-Acetylaminobutanal -> NADH + 2 H+ + 4-Acetamidobutanoate | cytosol | 1.2.1.3 | - | -
L-erythro-4-Hydroxyglutamate:NAD+ oxidoreductase | H2O + NAD + L-4-Hydroxyglutamatesemialdehyde -> NADH + 2 H+ + 4-Hydroxy-L-glutamate | cytosol | 1.5.1.12, 1.5.99.8 | - | -
L-1-Pyrroline-3-hydroxy-5-carboxylate:NAD+ oxidoreductase | NADH + H+ + 4-Hydroxy-L-glutamate -> 2 H2O + NAD + 3-Hydroxy-L-1-pyrroline-5-carboxylate | cytosol | 1.5.1.12 | - | -
L-1-Pyrroline-3-hydroxy-5-carboxylate:NADP+ oxidoreductase | NADPH + H+ + 4-Hydroxy-L-glutamate -> 2 H2O + NADP + 3-Hydroxy-L-1-pyrroline-5-carboxylate | cytosol | 1.5.1.12 | - | -
D-Aspartate:2-oxoglutarate aminotransferase | D-Aspartate + 4-Hydroxy-2-oxoglutarate <-> Oxaloacetate + 4-Hydroxy-L-glutamate | cytosol | 2.6.1.21 | - | -
carbamoyl-phosphate:N2-acetyl-L-ornithine carbamoyltransferase | Carbamoylphosphate + N-Acetylornithine -> Phosphate + 2 H+ + N-Acetyl-L-citrulline | cytosol | 2.1.3.9 | - | -

Subsystem: Arginine and proline metabolism